AGORA2 Escherichia coli 1357: Glycerophospholipid metabolism (part 2 of 2)
Organism: Escherichia coli 1357
191 reactions and 29 genes.

reaction | equation | compartment | EC | gene rule | PMID
anteisoheptadecanoyl-Phosphatidylglycerophosphate phosphohydrolase | H2O + Phosphatidylglycerophosphate (14-methyl-hexadecanoyl, anteiso-C17) → Phosphatidylglycerol (14-methyl-hexadecanoyl, anteiso-C17) + phosphate | cytosol | 3.1.3.27 | ECOK1357_RS15280 or ECOK1357_RS19630 | -
anteisoheptadecanoyl-CDPdiacylglycerol-serine O-phosphatidyltransferase | CDP-1,2-dianteisoheptadecanoylglycerol (14-methyl-hexadecanoyl, anteiso-C17) + L-serine → CMP + H+ + Phosphatidylserine (14-methyl-hexadecanoyl, anteiso-C17) | cytosol | 2.7.8.8 | ECOK1357_RS14435 | -
anteisoheptadecanoyl-phosphatidylserine decarboxylase | H+ + Phosphatidylserine (14-methyl-hexadecanoyl, anteiso-C17) → CO2 + Phosphatidylethanolamine (14-methyl-hexadecanoyl, anteiso-C17) | cytosol | 4.1.1.65 | ECOK1357_RS03275 | -
isotetradecanoyl-glycerol-3-phosphate O-acyltransferase | Glycerol 3-phosphate + H+ + fa1coa,Iso-C14:0 CoA Isotetradecanoyl-CoA → 1-isotetradecanoyl-sn-glycerol 3-phosphate (12-methyl-tridecanoyl, iso-C14) + CoA | cytosol | 2.3.1.15 | ECOK1357_RS03835 or (ECOK1357_RS08510 and ECOK1357_RS18615) | -
isotetradecanoyl-1-acylglycerol-3-phosphate O-acyltransferase | 1-isotetradecanoyl-sn-glycerol 3-phosphate (12-methyl-tridecanoyl, iso-C14) + fa1coa,Iso-C14:0 CoA Isotetradecanoyl-CoA → CoA + H+ + 1,2-diisotetradecanoyl-sn-glycerol 3-phosphate (12-methyl-tridecanoyl, iso-C14) | cytosol | 2.3.1.51 | ECOK1357_RS08685 | -
isotetradecanoyl-phosphatidate cytidylyltransferase | CTP + H+ + 1,2-diisotetradecanoyl-sn-glycerol 3-phosphate (12-methyl-tridecanoyl, iso-C14) → CDP-1,2-diisotetradecanoylglycerol (12-methyl-tridecanoyl, iso-C14) + Diphosphate | cytosol | 2.7.7.41 | ECOK1357_RS20105 or ECOK1357_RS01345 | -
isotetradecanoyl-CDPdiacylglycerolsn-glycerol-3-phosphate 3-phosphatidyltransferase | CDP-1,2-diisotetradecanoylglycerol (12-methyl-tridecanoyl, iso-C14) + Glycerol 3-phosphate → CMP + H+ + Phosphatidylglycerophosphate (12-methyltridecanoyl, iso-C14) | cytosol | 2.7.8.5 | ECOK1357_RS20100 or ECOK1357_RS22690 | -
isotetradecanoyl-Phosphatidylglycerophosphate phosphohydrolase | H2O + Phosphatidylglycerophosphate (12-methyltridecanoyl, iso-C14) → Phosphatidylglycerol (12-methyltridecanoyl, iso-C14) + phosphate | cytosol | 3.1.3.27 | ECOK1357_RS15280 or ECOK1357_RS19630 | -
isotetradecanoyl-CDPdiacylglycerol-serine O-phosphatidyltransferase | CDP-1,2-diisotetradecanoylglycerol (12-methyl-tridecanoyl, iso-C14) + L-serine → CMP + H+ + Phosphatidylserine (12-methyl-tridecanoyl, iso-C14) | cytosol | 2.7.8.8 | ECOK1357_RS14435 | -
isotetradecanoyl-phosphatidylserine decarboxylase | H+ + Phosphatidylserine (12-methyl-tridecanoyl, iso-C14) → CO2 + Phosphatidylethanolamine (12-methyl-tridecanoyl, iso-C14) | cytosol | 4.1.1.65 | ECOK1357_RS03275 | -
isopentadecanoyl-glycerol-3-phosphate O-acyltransferase | Glycerol 3-phosphate + H+ + fa3coa,Iso-C15:0 CoA Isopentadecanoyl-CoA → 1-isopentadecanoyl-sn-glycerol 3-phosphate (13-methyl-tetradecanoyl, iso-C15) + CoA | cytosol | 2.3.1.15 | ECOK1357_RS03835 or (ECOK1357_RS18615 and ECOK1357_RS08510) | -
isopentadecanoyl-1-acylglycerol-3-phosphate O-acyltransferase | 1-isopentadecanoyl-sn-glycerol 3-phosphate (13-methyl-tetradecanoyl, iso-C15) + fa3coa,Iso-C15:0 CoA Isopentadecanoyl-CoA → CoA + H+ + 1,2-diisopentadecanoyl-sn-glycerol 3-phosphate (13-methyl-tetradecanoyl, iso-C15) | cytosol | 2.3.1.51 | ECOK1357_RS08685 | -
isopentadecanoyl-phosphatidate cytidylyltransferase | CTP + H+ + 1,2-diisopentadecanoyl-sn-glycerol 3-phosphate (13-methyl-tetradecanoyl, iso-C15) → CDP-1,2-diisopentadecanoylglycerol (13-methyl-tetradecanoyl, iso-C15) + Diphosphate | cytosol | 2.7.7.41 | ECOK1357_RS01345 or ECOK1357_RS20105 | -
isopentadecanoyl-CDPdiacylglycerolsn-glycerol-3-phosphate 3-phosphatidyltransferase | CDP-1,2-diisopentadecanoylglycerol (13-methyl-tetradecanoyl, iso-C15) + Glycerol 3-phosphate → CMP + H+ + Phosphatidylglycerophosphate (13-methyltetradecanoyl, iso-C15) | cytosol | 2.7.8.5 | ECOK1357_RS22690 or ECOK1357_RS20100 | -
isopentadecanoyl-Phosphatidylglycerophosphate phosphohydrolase | H2O + Phosphatidylglycerophosphate (13-methyltetradecanoyl, iso-C15) → Phosphatidylglycerol (13-methyltetradecanoyl, iso-C15) + phosphate | cytosol | 3.1.3.27 | ECOK1357_RS15280 or ECOK1357_RS19630 | -
isopentadecanoyl-CDPdiacylglycerol-serine O-phosphatidyltransferase | CDP-1,2-diisopentadecanoylglycerol (13-methyl-tetradecanoyl, iso-C15) + L-serine → CMP + H+ + Phosphatidylserine (13-methyl-tetradecanoyl, iso-C15) | cytosol | 2.7.8.8 | ECOK1357_RS14435 | -
isopentadecanoyl-phosphatidylserine decarboxylase | H+ + Phosphatidylserine (13-methyl-tetradecanoyl, iso-C15) → CO2 + Phosphatidylethanolamine (13-methyl-tetradecanoyl, iso-C15) | cytosol | 4.1.1.65 | ECOK1357_RS03275 | -
isohexadecanoyl-glycerol-3-phosphate O-acyltransferase | Glycerol 3-phosphate + H+ + fa6coa,Iso-C16:0 CoA Isohexadecanoyl-CoA → 1-isohexadecanoyl-sn-glycerol 3-phosphate (14-methyl-pentadecanoyl, iso-C16) + CoA | cytosol | 2.3.1.15 | ECOK1357_RS03835 or (ECOK1357_RS08510 and ECOK1357_RS18615) | -
isohexadecanoyl-1-acylglycerol-3-phosphate O-acyltransferase | 1-isohexadecanoyl-sn-glycerol 3-phosphate (14-methyl-pentadecanoyl, iso-C16) + fa6coa,Iso-C16:0 CoA Isohexadecanoyl-CoA → CoA + H+ + 1,2-diisohexadecanoyl-sn-glycerol 3-phosphate (14-methyl-pentadecanoyl, iso-C16) | cytosol | 2.3.1.51 | ECOK1357_RS08685 | -
isohexadecanoyl-phosphatidate cytidylyltransferase | CTP + H+ + 1,2-diisohexadecanoyl-sn-glycerol 3-phosphate (14-methyl-pentadecanoyl, iso-C16) → CDP-1,2-diisohexadecanoylglycerol (14-methyl-pentadecanoyl, iso-C16) + Diphosphate | cytosol | 2.7.7.41 | ECOK1357_RS20105 or ECOK1357_RS01345 | -
isohexadecanoyl-CDPdiacylglycerolsn-glycerol-3-phosphate 3-phosphatidyltransferase | CDP-1,2-diisohexadecanoylglycerol (14-methyl-pentadecanoyl, iso-C16) + Glycerol 3-phosphate → CMP + H+ + Phosphatidylglycerophosphate (14-methylpentadecanoyl, iso-C16) | cytosol | 2.7.8.5 | ECOK1357_RS22690 or ECOK1357_RS20100 | -
isohexadecanoyl-Phosphatidylglycerophosphate phosphohydrolase | H2O + Phosphatidylglycerophosphate (14-methylpentadecanoyl, iso-C16) → Phosphatidylglycerol (14-methylpentadecanoyl, iso-C16) + phosphate | cytosol | 3.1.3.27 | ECOK1357_RS15280 or ECOK1357_RS19630 | -
isohexadecanoyl-CDPdiacylglycerol-serine O-phosphatidyltransferase | CDP-1,2-diisohexadecanoylglycerol (14-methyl-pentadecanoyl, iso-C16) + L-serine → CMP + H+ + Phosphatidylserine (14-methyl-pentadecanoyl, iso-C16) | cytosol | 2.7.8.8 | ECOK1357_RS14435 | -
isohexadecanoyl-phosphatidylserine decarboxylase | H+ + Phosphatidylserine (14-methyl-pentadecanoyl, iso-C16) → CO2 + Phosphatidylethanolamine (14-methyl-pentadecanoyl, iso-C16) | cytosol | 4.1.1.65 | ECOK1357_RS03275 | -
isoheptadecanoyl-glycerol-3-phosphate O-acyltransferase | Glycerol 3-phosphate + fa11coa, Iso-C17:0 CoA Isoheptadecanoyl-CoA → 1-isoheptadecanoyl-sn-glycerol 3-phosphate (15-methyl-hexadecanoyl, iso-C17) + CoA | cytosol | 2.3.1.15 | ECOK1357_RS03835 or (ECOK1357_RS08510 and ECOK1357_RS18615) | -
isoheptadecanoyl-1-acylglycerol-3-phosphate O-acyltransferase | 1-isoheptadecanoyl-sn-glycerol 3-phosphate (15-methyl-hexadecanoyl, iso-C17) + fa11coa, Iso-C17:0 CoA Isoheptadecanoyl-CoA → CoA + 1,2-diisoheptadecanoyl-sn-glycerol 3-phosphate (15-methyl-hexadecanoyl, iso-C17) | cytosol | 2.3.1.51 | ECOK1357_RS08685 | -
isoheptadecanoyl-phosphatidate cytidylyltransferase | CTP + H+ + 1,2-diisoheptadecanoyl-sn-glycerol 3-phosphate (15-methyl-hexadecanoyl, iso-C17) → CDP-1,2-diisoheptadecanoylglycerol (15-methyl-hexadecanoyl, iso-C17) + Diphosphate | cytosol | 2.7.7.41 | ECOK1357_RS01345 or ECOK1357_RS20105 | -
isoheptadecanoyl-CDPdiacylglycerolsn-glycerol-3-phosphate 3-phosphatidyltransferase | CDP-1,2-diisoheptadecanoylglycerol (15-methyl-hexadecanoyl, iso-C17) + Glycerol 3-phosphate → CMP + H+ + Phosphatidylglycerophosphate (15-methyl-hexadecanoyl, iso-C17) | cytosol | 2.7.8.5 | ECOK1357_RS20100 or ECOK1357_RS22690 | -
isoheptadecanoyl-Phosphatidylglycerophosphate phosphohydrolase | H2O + Phosphatidylglycerophosphate (15-methyl-hexadecanoyl, iso-C17) → Phosphatidylglycerol (15-methyl-hexadecanoyl, iso-C17) + phosphate | cytosol | 3.1.3.27 | ECOK1357_RS15280 or ECOK1357_RS19630 | -
isoheptadecanoyl-CDPdiacylglycerol-serine O-phosphatidyltransferase | CDP-1,2-diisoheptadecanoylglycerol (15-methyl-hexadecanoyl, iso-C17) + L-serine → CMP + H+ + Phosphatidylserine (15-methyl-hexadecanoyl, iso-C17) | cytosol | 2.7.8.8 | ECOK1357_RS14435 | -
isoheptadecanoyl-phosphatidylserine decarboxylase | H+ + Phosphatidylserine (15-methyl-hexadecanoyl, iso-C17) → CO2 + Phosphatidylethanolamine (15-methyl-hexadecanoyl, iso-C17) | cytosol | 4.1.1.65 | ECOK1357_RS03275 | -
glycerol-3-phosphate cytidylyltransferase | CTP + Glycerol 3-phosphate + H+ → CDPglycerol + Diphosphate | cytosol | 2.7.7.39 | ECOK1357_RS00855 | -
Glycerol-3-Phosphate Dehydrogenase (NAD) | Glycerol 3-phosphate + NAD+ ⇌ Dihydroxyacetone phosphate + H+ + NADH | cytosol | 1.1.1.94 | ECOK1357_RS05935 | -
Alkaline Phosphatase | Dihydroxyacetone phosphate + H2O → glycerone + phosphate | cytosol | 3.1.3.1 | ECOK1357_RS15115 | -
glycerol-3-phosphate dehydrogenase (NADP) | Glycerol 3-phosphate + NADP+ → Dihydroxyacetone phosphate + H+ + NADPH | cytosol | 1.1.1.94 | ECOK1357_RS05935 | -
glycerol-3-phosphate dehydrogenase (ubiquinone-8) | Glycerol 3-phosphate + Ubiquinone-8 → Dihydroxyacetone phosphate + Ubiquinol-8 | cytosol | 1.1.99.5 | ECOK1357_RS06885 or (ECOK1357_RS12935 and ECOK1357_RS12940) | -
glycerol-3-phosphate dehydrogenase (menaquinone-8) | Glycerol 3-phosphate + Menaquinone 8 → Dihydroxyacetone phosphate + Menaquinol 8 | cytosol | 1.1.99.5 | ECOK1357_RS06885 or (ECOK1357_RS12940 and ECOK1357_RS12935) | -
glycerol-3-phosphate dehydrogenase (demethylmenaquinone-8) | 2-Demethylmenaquinone 8 + Glycerol 3-phosphate → 2-Demethylmenaquinol 8 + Dihydroxyacetone phosphate | cytosol | 1.1.99.5 | ECOK1357_RS06885 or (ECOK1357_RS12935 and ECOK1357_RS12940) | -
glycerol 3 phosphate dehydrogenase FAD irreversible | FAD + Glycerol 3-phosphate → Dihydroxyacetone phosphate + FADH2 | cytosol | - | ECOK1357_RS12940 or ECOK1357_RS06885 or ECOK1357_RS12935 | -
Phosphatidylserine syntase (n-C14:0) | CDP-1,2-ditetradecanoylglycerol + L-serine → CMP + H+ + phosphatidylserine (ditetradecanoyl, n-C14:0) | cytosol | 2.7.8.8 | ECOK1357_RS14435 | -
Phosphatidylserine decarboxylase (n-C14:0) | H+ + phosphatidylserine (ditetradecanoyl, n-C14:0) → CO2 + phosphatidylethanolamine (ditetradecanoyl, n-C14:0) | cytosol | 4.1.1.65 | ECOK1357_RS03275 | -
6-carboxyhexanoate-CoA ligase | ATP + CoA + Pimelate → AMP + Pimeloyl-CoA + Diphosphate | cytosol | 6.2.1.14 | - | -
diacylglycerol kinase (n-C12:0) | 1,2-Diacyl-sn-glycerol (didodecanoyl, n-C12:0) + ATP → ADP + H+ + 1,2-didodecanoyl-sn-glycerol 3-phosphate | cytosol | 2.7.1.107 | ECOK1357_RS03830 | -
diacylglycerol kinase (n-C14:0) | 1,2-Diacyl-sn-glycerol (ditetradecanoyl, n-C14:0) + ATP → ADP + H+ + 1,2-ditetradecanoyl-sn-glycerol 3-phosphate | cytosol | 2.7.1.107 | ECOK1357_RS03830 | -
diacylglycerol kinase (n-C14:1) | 1,2-Diacyl-sn-glycerol (ditetradec-7-enoyl, n-C14:1) + ATP → ADP + H+ + 1,2-ditetradec-7-enoyl-sn-glycerol 3-phosphate | cytosol | 2.7.1.107 | ECOK1357_RS03830 | -
diacylglycerol kinase (n-C16:0) | 1,2-Diacyl-sn-glycerol (dihexadecanoyl, n-C16:0) + ATP → ADP + H+ + 1,2-dihexadecanoyl-sn-glycerol 3-phosphate | cytosol | 2.7.1.107 | ECOK1357_RS03830 | -
diacylglycerol kinase (n-C16:1) | 1,2-Diacyl-sn-glycerol (dihexadec-9-enoyl, n-C16:1) + ATP → ADP + H+ + 1,2-dihexadec-9-enoyl-sn-glycerol 3-phosphate | cytosol | 2.7.1.107 | ECOK1357_RS03830 | -
diacylglycerol kinase (n-C18:0) | 1,2-Diacyl-sn-glycerol (dioctadecanoyl, n-C18:0) + ATP → ADP + H+ + 1,2-dioctadecanoyl-sn-glycerol 3-phosphate | cytosol | 2.7.1.107 | ECOK1357_RS03830 | -
diacylglycerol kinase (n-C18:1) | 1,2-Diacyl-sn-glycerol (dioctadec-11-enoyl, n-C18:1) + ATP → ADP + H+ + 1,2-dioctadec-11-enoyl-sn-glycerol 3-phosphate | cytosol | 2.7.1.107 | ECOK1357_RS03830 | -
Glycerophosphodiester Phosphodiesterase (Glycerophosphocholine) | sn-Glycero-3-phosphocholine + H2O → Choline + Glycerol 3-phosphate + H+ | cytosol | 3.1.4.2, 3.1.4.46 | ECOK1357_RS06765 or ECOK1357_RS12925 | -
anteisoheptadecanoyl-Diacylglycerol kinase | 1,2-Dianteisoheptadecanoyl-sn-glycerol + ATP → ADP + H+ + 1,2-dianteisoheptadecanoyl-sn-glycerol 3-phosphate (14-methyl-hexadecanoyl, anteiso-C17) | cytosol | 2.7.1.107 | ECOK1357_RS03830 | -
anteisopentadecanoyl-Diacylglycerol kinase | 1,2-Dianteisopentadecanoyl-sn-glycerol + ATP → ADP + H+ + 1,2-dianteisopentadecanoyl-sn-glycerol 3-phosphate (12-methyl-tetradecanoyl, anteiso-C15) | cytosol | 2.7.1.107 | ECOK1357_RS03830 | -
isoheptadecanoyl-Diacylglycerol kinase | 1,2-Diisoheptadecanoyl-sn-glycerol + ATP → ADP + H+ + 1,2-diisoheptadecanoyl-sn-glycerol 3-phosphate (15-methyl-hexadecanoyl, iso-C17) | cytosol | 2.7.1.107 | ECOK1357_RS03830 | -
isohexadecanoyl-Diacylglycerol kinase | 1,2-Diisohexadecanoyl-sn-glycerol + ATP → ADP + H+ + 1,2-diisohexadecanoyl-sn-glycerol 3-phosphate (14-methyl-pentadecanoyl, iso-C16) | cytosol | 2.7.1.107 | ECOK1357_RS03830 | -
isopentadecanoyl-Diacylglycerol kinase | 1,2-Diisopentadecanoyl-sn-glycerol + ATP → ADP + H+ + 1,2-diisopentadecanoyl-sn-glycerol 3-phosphate (13-methyl-tetradecanoyl, iso-C15) | cytosol | 2.7.1.107 | ECOK1357_RS03830 | -
isotetradecanoyl-Diacylglycerol kinase | 1,2-Diisotetradecanoyl-sn-glycerol + ATP → ADP + H+ + 1,2-diisotetradecanoyl-sn-glycerol 3-phosphate (12-methyl-tridecanoyl, iso-C14) | cytosol | 2.7.1.107 | ECOK1357_RS03830 | -
Lysophospholipase L1 (2-acylglycerophosphoethanolamine, n-C12:0) | 1-Acyl-sn-glycero-3-phosphoethanolamine (n-C12:0) + H2O → laurate + sn-Glycero-3-phosphoethanolamine + H+ | cytosol | 3.1.1.5 | ECOK1357_RS04960 | -
Glycerophosphodiester phosphodiesterase (Glycerophosphoethanolamine) | sn-Glycero-3-phosphoethanolamine + H2O → Ethanolamine + Glycerol 3-phosphate + H+ | cytosol | 3.1.4.46 | ECOK1357_RS06765 or ECOK1357_RS12925 | -
Lysophospholipase L1 (2-acylglycerophosphoethanolamine, n-C14:0) | 1-Acyl-sn-glycero-3-phosphoethanolamine (n-C14:0) + H2O → sn-Glycero-3-phosphoethanolamine + H+ + tetradecanoate (n-C14:0) | cytosol | 3.1.1.5 | ECOK1357_RS04960 | -
Lysophospholipase L1 (2-acylglycerophosphoethanolamine, n-C14:1) | 1-Acyl-sn-glycero-3-phosphoethanolamine (n-C14:1) + H2O → sn-Glycero-3-phosphoethanolamine + H+ + tetradecenoate (n-C14:1) | cytosol | 3.1.1.5 | ECOK1357_RS04960 | -
Lysophospholipase L1 (2-acylglycerophosphoethanolamine, n-C16:0) | 1-Acyl-sn-glycero-3-phosphoethanolamine (n-C16:0) + H2O → sn-Glycero-3-phosphoethanolamine + H+ + Hexadecanoate (n-C16:0) | cytosol | 3.1.1.5 | ECOK1357_RS04960 | -
Lysophospholipase L1 (2-acylglycerophosphoethanolamine, n-C16:1) | 1-Acyl-sn-glycero-3-phosphoethanolamine (n-C16:1) + H2O → sn-Glycero-3-phosphoethanolamine + H+ + Hexadecenoate (n-C16:1) | cytosol | 3.1.1.5 | ECOK1357_RS04960 | -
Lysophospholipase L1 (2-acylglycerophosphoethanolamine, n-C18:0) | 1-Acyl-sn-glycero-3-phosphoethanolamine (n-C18:0) + H2O → sn-Glycero-3-phosphoethanolamine + H+ + octadecanoate (n-C18:0) | cytosol | 3.1.1.5 | ECOK1357_RS04960 | -
Lysophospholipase L1 (2-acylglycerophosphoethanolamine, n-C18:1) | 1-Acyl-sn-glycero-3-phosphoethanolamine (n-C18:1) + H2O → sn-Glycero-3-phosphoethanolamine + H+ + octadecenoate (n-C18:1) | cytosol | 3.1.1.5 | ECOK1357_RS04960 | -
Lysophospholipase L1 (2-acylglycerophosphoglycerol, n-C12:0) | 1-Acyl-sn-glycero-3-phosphoglycerol (n-C12:0) + H2O → laurate + Glycerophosphoglycerol + H+ | cytosol | 3.1.1.5 | ECOK1357_RS04960 | -
Glycerophosphodiester phosphodiesterase (Glycerophosphoglycerol) | Glycerophosphoglycerol + H2O → Glycerol 3-phosphate + Glycerol + H+ | cytosol | 3.1.4.46 | ECOK1357_RS06765 or ECOK1357_RS12925 | -
Lysophospholipase L1 (2-acylglycerophosphoglycerol, n-C14:0) | 1-Acyl-sn-glycero-3-phosphoglycerol (n-C14:0) + H2O → Glycerophosphoglycerol + H+ + tetradecanoate (n-C14:0) | cytosol | 3.1.1.5 | ECOK1357_RS04960 | -
Lysophospholipase L1 (2-acylglycerophosphoglycerol, n-C14:1) | 1-Acyl-sn-glycero-3-phosphoglycerol (n-C14:1) + H2O → Glycerophosphoglycerol + H+ + tetradecenoate (n-C14:1) | cytosol | 3.1.1.5 | ECOK1357_RS04960 | -
Lysophospholipase L1 (2-acylglycerophosphoglycerol, n-C16:0) | 1-Acyl-sn-glycero-3-phosphoglycerol (n-C16:0) + H2O → Glycerophosphoglycerol + H+ + Hexadecanoate (n-C16:0) | cytosol | 3.1.1.5 | ECOK1357_RS04960 | -
Lysophospholipase L1 (2-acylglycerophosphoglycerol, n-C16:1) | 1-Acyl-sn-glycero-3-phosphoglycerol (n-C16:1) + H2O → Glycerophosphoglycerol + H+ + Hexadecenoate (n-C16:1) | cytosol | 3.1.1.5 | ECOK1357_RS04960 | -
Lysophospholipase L1 (2-acylglycerophosphoglycerol, n-C18:0) | 1-Acyl-sn-glycero-3-phosphoglycerol (n-C18:0) + H2O → Glycerophosphoglycerol + H+ + octadecanoate (n-C18:0) | cytosol | 3.1.1.5 | ECOK1357_RS04960 | -
Lysophospholipase L1 (2-acylglycerophosphoglycerol, n-C18:1) | 1-Acyl-sn-glycero-3-phosphoglycerol (n-C18:1) + H2O → Glycerophosphoglycerol + H+ + octadecenoate (n-C18:1) | cytosol | 3.1.1.5 | ECOK1357_RS04960 | -
Lysophospholipase L2 (2-acylglycerophosphotidate, n-C12:0) | 2-dodecanoyl-sn-glycerol 3-phosphate + H2O → laurate + Glycerol 3-phosphate + 2 H+ | cytosol | 3.1.1.5 | ECOK1357_RS04960 | -
Lysophospholipase L2 (2-acylglycerophosphotidate, n-C14:0) | 2-tetradecanoyl-sn-glycerol 3-phosphate + H2O → Glycerol 3-phosphate + 2 H+ + tetradecanoate (n-C14:0) | cytosol | 3.1.1.5 | ECOK1357_RS04960 | -
Lysophospholipase L2 (2-acylglycerophosphotidate, n-C14:1) | 2-tetradec-7-enoyl-sn-glycerol 3-phosphate + H2O → Glycerol 3-phosphate + 2 H+ + tetradecenoate (n-C14:1) | cytosol | 3.1.1.5 | ECOK1357_RS04960 | -
Lysophospholipase L2 (2-acylglycerophosphotidate, n-C16:0) | 2-hexadecanoyl-sn-glycerol 3-phosphate + H2O → Glycerol 3-phosphate + 2 H+ + Hexadecanoate (n-C16:0) | cytosol | 3.1.1.5 | ECOK1357_RS04960 | -
Lysophospholipase L2 (2-acylglycerophosphotidate, n-C16:1) | 2-hexadec-9-enoyl-sn-glycerol 3-phosphate + H2O → Glycerol 3-phosphate + 2 H+ + Hexadecenoate (n-C16:1) | cytosol | 3.1.1.5 | ECOK1357_RS04960 | -
Lysophospholipase L2 (2-acylglycerophosphotidate, n-C18:0) | 2-octadecanoyl-sn-glycerol 3-phosphate + H2O → Glycerol 3-phosphate + 2 H+ + octadecanoate (n-C18:0) | cytosol | 3.1.1.5 | ECOK1357_RS04960 | -
Lysophospholipase L2 (2-acylglycerophosphotidate, n-C18:1) | 2-octadec-11-enoyl-sn-glycerol 3-phosphate + H2O → Glycerol 3-phosphate + 2 H+ + octadecenoate (n-C18:1) | cytosol | 3.1.1.5 | ECOK1357_RS04960 | -
Lysophospholipase L2 (2-acylglycerophosphoethanolamine, n-C12:0) | 2-Acyl-sn-glycero-3-phosphoethanolamine (n-C12:0) + H2O → laurate + sn-Glycero-3-phosphoethanolamine + H+ | cytosol | 3.1.1.5 | ECOK1357_RS04960 | -
Lysophospholipase L2 (2-acylglycerophosphoethanolamine, n-C14:0) | 2-Acyl-sn-glycero-3-phosphoethanolamine (n-C14:0) + H2O → sn-Glycero-3-phosphoethanolamine + H+ + tetradecanoate (n-C14:0) | cytosol | 3.1.1.5 | ECOK1357_RS04960 | -
Lysophospholipase L2 (2-acylglycerophosphoethanolamine, n-C14:1) | 2-Acyl-sn-glycero-3-phosphoethanolamine (n-C14:1) + H2O → sn-Glycero-3-phosphoethanolamine + H+ + tetradecenoate (n-C14:1) | cytosol | 3.1.1.5 | ECOK1357_RS04960 | -
Lysophospholipase L2 (2-acylglycerophosphoethanolamine, n-C16:0) | 2-Acyl-sn-glycero-3-phosphoethanolamine (n-C16:0) + H2O → sn-Glycero-3-phosphoethanolamine + H+ + Hexadecanoate (n-C16:0) | cytosol | 3.1.1.5 | ECOK1357_RS04960 | -
Lysophospholipase L2 (2-acylglycerophosphoethanolamine, n-C16:1) | 2-Acyl-sn-glycero-3-phosphoethanolamine (n-C16:1) + H2O → sn-Glycero-3-phosphoethanolamine + H+ + Hexadecenoate (n-C16:1) | cytosol | 3.1.1.5 | ECOK1357_RS04960 | -
Lysophospholipase L2 (2-acylglycerophosphoethanolamine, n-C18:0) | 2-Acyl-sn-glycero-3-phosphoethanolamine (n-C18:0) + H2O → sn-Glycero-3-phosphoethanolamine + H+ + octadecanoate (n-C18:0) | cytosol | 3.1.1.5 | ECOK1357_RS04960 | -
Lysophospholipase L2 (2-acylglycerophosphoethanolamine, n-C18:1) | 2-Acyl-sn-glycero-3-phosphoethanolamine (n-C18:1) + H2O → sn-Glycero-3-phosphoethanolamine + H+ + octadecenoate (n-C18:1) | cytosol | 3.1.1.5 | ECOK1357_RS04960 | -
Lysophospholipase L2 (2-acylglycerophosphoglycerol, n-C12:0) | 2-Acyl-sn-glycero-3-phosphoglycerol (n-C12:0) + H2O → laurate + Glycerophosphoglycerol + H+ | cytosol | 3.1.1.5 | ECOK1357_RS04960 | -
Lysophospholipase L2 (2-acylglycerophosphoglycerol, n-C14:0) | 2-Acyl-sn-glycero-3-phosphoglycerol (n-C14:0) + H2O → Glycerophosphoglycerol + H+ + tetradecanoate (n-C14:0) | cytosol | 3.1.1.5 | ECOK1357_RS04960 | -
Lysophospholipase L2 (2-acylglycerophosphoglycerol, n-C14:1) | 2-Acyl-sn-glycero-3-phosphoglycerol (n-C14:1) + H2O → Glycerophosphoglycerol + H+ + tetradecenoate (n-C14:1) | cytosol | 3.1.1.5 | ECOK1357_RS04960 | -
Lysophospholipase L2 (2-acylglycerophosphoglycerol, n-C16:0) | 2-Acyl-sn-glycero-3-phosphoglycerol (n-C16:0) + H2O → Glycerophosphoglycerol + H+ + Hexadecanoate (n-C16:0) | cytosol | 3.1.1.5 | ECOK1357_RS04960 | -
Lysophospholipase L2 (2-acylglycerophosphoglycerol, n-C16:1) | 2-Acyl-sn-glycero-3-phosphoglycerol (n-C16:1) + H2O → Glycerophosphoglycerol + H+ + Hexadecenoate (n-C16:1) | cytosol | 3.1.1.5 | ECOK1357_RS04960 | -
Lysophospholipase L2 (2-acylglycerophosphoglycerol, n-C18:0) | 2-Acyl-sn-glycero-3-phosphoglycerol (n-C18:0) + H2O → Glycerophosphoglycerol + H+ + octadecanoate (n-C18:0) | cytosol | 3.1.1.5 | ECOK1357_RS04960 | -
Lysophospholipase L2 (2-acylglycerophosphoglycerol, n-C18:1) | 2-Acyl-sn-glycero-3-phosphoglycerol (n-C18:1) + H2O → Glycerophosphoglycerol + H+ + octadecenoate (n-C18:1) | cytosol | 3.1.1.5 | ECOK1357_RS04960 | -